bin_038 (David-Lee86/min-com-choc): GDP-mannose biosynthesis
Organism: an organism or community that the file does not name
4 reactions and 2 genes.

- α-D-glucose 6-phosphate <=> β-D-fructofuranose 6-phosphate in the cytosol. beta-D-Glucose 6-phosphate ketol-isomerase, encoded by bin_038_contig41_29481_30833_-.
- β-D-fructofuranose 6-phosphate => D-mannopyranose 6-phosphate in the cytosol. D-mannose-6-phosphate aldose-ketose-isomerase, no gene assigned.
- D-mannopyranose 6-phosphate => α-D-mannose 1-phosphate in the cytosol. D-Mannose 6-phosphate 1,6-phosphomutase, no gene assigned.
- H+ + α-D-mannose 1-phosphate + GTP => GDP-α-D-mannose + diphosphate in the cytosol. GTP:alpha-D-mannose-1-phosphate guanylyltransferase, encoded by bin_038_contig16_277373_278746_-.

Genes: bin_038_contig16_277373_278746_-, bin_038_contig41_29481_30833_-